One subsystem of Fischerella-sp-NIES-3754 (paromita98/RECONSTRUCTION-OF-GENOME-SCALE-METABOLIC-MODEL), a genome-scale metabolic model of an organism or community that the file does not name: 45 reactions.

- CoA + 3-Oxoadipyl-CoA → Acetyl-CoA + Succinyl-CoA in the cytosol. Succinyl-CoA:acetyl-CoA C-acyltransferase (EC 2.3.1.9, 2.3.1.16), no gene assigned.
- Acetyl-CoA + Propionyl-CoA ⇌ CoA + 2-Methylacetoacetyl-CoA in the cytosol. acetyl-CoA:propanoyl-CoA 2-C-acetyltransferase (EC 2.3.1.9, 2.3.1.16), no gene assigned.
- Acetyl-CoA + Butyryl-CoA ⇌ CoA + 3-Oxohexanoyl-CoA in the cytosol. butanoyl-CoA:acetyl-CoA C-butanoyltransferase (EC 2.3.1.9, 2.3.1.16), no gene assigned.
- NAD + (S)-Hydroxyhexanoyl-CoA ⇌ H+ + NADH + 3-Oxohexanoyl-CoA in the cytosol. (S)-Hydroxyhexanoyl-CoA:NAD+ oxidoreductase (EC 1.1.1.35), no gene assigned.
- Acetyl-CoA + Octanoyl-CoA ⇌ CoA + 3-Oxodecanoyl-CoA in the cytosol. Octanoyl-CoA:acetyl-CoA C-acyltransferase (EC 2.3.1.9, 2.3.1.16), no gene assigned.
- NAD + (S)-Hydroxydecanoyl-CoA ⇌ H+ + NADH + 3-Oxodecanoyl-CoA in the cytosol. (S)-Hydroxydecanoyl-CoA:NAD+ oxidoreductase (EC 1.1.1.35), no gene assigned.
- Acetyl-CoA + Myristoyl-CoA ⇌ CoA + 3-Oxopalmitoyl-CoA in the cytosol. myristoyl-CoA:acetylCoA C-myristoyltransferase (EC 2.3.1.9, 2.3.1.16), no gene assigned.
- NAD + (S)-3-Hydroxyhexadecanoyl-CoA ⇌ H+ + NADH + 3-Oxopalmitoyl-CoA in the cytosol. (S)-3-Hydroxyhexadecanoyl-CoA:NAD+ oxidoreductase (EC 1.1.1.35), no gene assigned.
- Acetyl-CoA + Decanoyl-CoA ⇌ CoA + 3-Oxododecanoyl-CoA in the cytosol. Decanoyl-CoA:acetyl-CoA C-acyltransferase (EC 2.3.1.9, 2.3.1.16), no gene assigned.
- NAD + (S)-3-Hydroxydodecanoyl-CoA ⇌ H+ + NADH + 3-Oxododecanoyl-CoA in the cytosol. (S)-3-Hydroxydodecanoyl-CoA:NAD+ oxidoreductase (EC 1.1.1.35), no gene assigned.
- Acetyl-CoA + Hexanoyl-CoA ⇌ CoA + 3-Oxooctanoyl-CoA in the cytosol. Hexanoyl-CoA:acetyl-CoA C-acyltransferase (EC 2.3.1.9, 2.3.1.16), no gene assigned.
- NAD + (S)-Hydroxyoctanoyl-CoA ⇌ H+ + NADH + 3-Oxooctanoyl-CoA in the cytosol. (S)-Hydroxyoctanoyl-CoA:NAD+ oxidoreductase (EC 1.1.1.35), no gene assigned.
- CoA + Benzoyl acetyl-CoA ⇌ H+ + Acetyl-CoA + Benzoyl-CoA in the cytosol. rxn03796 (EC 2.3.1.9, 2.3.1.16), no gene assigned.
- Acetyl-CoA + Acyl-CoA ⇌ CoA + 3-Oxoacyl-CoA in the cytosol. Acyl-CoA:acetyl-CoA C-acyltransferase (EC 2.3.1.9, 2.3.1.16), no gene assigned.
- NAD + (S)-3-Hydroxyacyl-CoA ⇌ H+ + NADH + 3-Oxoacyl-CoA in the cytosol. (3S)-3-Hydroxyacyl-CoA:NAD+ oxidoreductase (EC 1.1.1.35), no gene assigned.
- Acetyl-CoA + Lauroyl-CoA ⇌ CoA + 3-Oxotetradecanoyl-CoA in the cytosol. Lauroyl-CoA:acetyl-CoA C-acyltransferase (EC 2.3.1.9, 2.3.1.16), no gene assigned.
- H+ + NADH + 3-Oxotetradecanoyl-CoA → NAD + (S)-3-Hydroxytetradecanoyl-CoA in the cytosol. (S)-3-Hydroxytetradecanoyl-CoA:NAD+ oxidoreductase (EC 1.1.1.35), no gene assigned.
- Acetyl-CoA + OPC6-CoA ⇌ CoA + 3-Oxo-OPC8-CoA in the cytosol. rxn07681 (EC 2.3.1.9, 2.3.1.16), no gene assigned.
- NAD + 3-Hydroxy-OPC8-CoA ⇌ H+ + NADH + 3-Oxo-OPC8-CoA in the cytosol. rxn07680 (EC 1.1.1.35), no gene assigned.
- Acetyl-CoA + OPC4-CoA ⇌ CoA + 3-Oxo-OPC6-CoA in the cytosol. rxn07685 (EC 2.3.1.9, 2.3.1.16), no gene assigned.
- NAD + 3-Hydroxy-OPC6-CoA ⇌ H+ + NADH + 3-Oxo-OPC6-CoA in the cytosol. rxn07684 (EC 1.1.1.35), no gene assigned.
- Acetyl-CoA + (+)-7-Isojasmonic acid CoA ⇌ CoA + 3-Oxo-OPC4-CoA in the cytosol. rxn07689 (EC 2.3.1.9, 2.3.1.16), no gene assigned.
- NAD + 3-Hydroxy-OPC4-CoA ⇌ H+ + NADH + 3-Oxo-OPC4-CoA in the cytosol. rxn07688 (EC 1.1.1.35), no gene assigned.
- Acetyl-CoA + (4Z,7Z,10Z,13Z,16Z,19Z)-Docosahexaenoyl-CoA ⇌ CoA + (6Z,9Z,12Z,15Z,18Z,21Z)-3-Oxotetracosahexa-6,9,12,15,18,21-enoyl-CoA in the cytosol. rxn07727 (EC 2.3.1.9, 2.3.1.16), no gene assigned.
- Acetyl-CoA + (4Z,7Z,10Z,13Z,16Z)-Docosapentaenoyl-CoA ⇌ CoA + (6Z,9Z,12Z,15Z,18Z)-3-Oxotetracosapenta-6,9,12,15,18-enoyl-CoA in the cytosol. rxn07743 (EC 2.3.1.9, 2.3.1.16), no gene assigned.
- CoA + 7-Methyl-3-oxo-6-octenoyl-CoA ⇌ Acetyl-CoA + 5-Methylhex-4-enoyl-CoA in the cytosol. 7-methyl-3-oxo-6-octenoyl-CoA:acetyl-CoA C-acyltransferase (EC 2.3.1.9, 2.3.1.16), no gene assigned.
- CoA + 5-Methyl-3-oxo-4-hexenoyl-CoA ⇌ H+ + Acetyl-CoA + Dimethylacryloyl-CoA in the cytosol. 3-methylcrotonyl-CoA:acetyl-CoA C-acyltransferase (EC 2.3.1.9, 2.3.1.16), no gene assigned.
- H2O + 4-Hydroxybenzoyl-CoA → 2 H+ + CoA + 4-Hydroxybenzoate in the cytosol. 4-Hydroxybenzoyl-CoA hydrolase (EC 3.1.2.23), no gene assigned.
- ATP + CoA + 4-Coumarate → PPi + H+ + AMP + 4-Coumaroyl-CoA in the cytosol. 4-Coumarate:CoA ligase (AMP-forming) (EC 6.2.1.12), no gene assigned.
- ATP + CoA + Caffeate → PPi + H+ + AMP + Caffeoyl-CoA in the cytosol. Caffeate:CoA ligase (AMP-forming) (EC 6.2.1.12), no gene assigned.
- NAD + (S)-3-Hydroxybutyryl-CoA ⇌ H+ + NADH + Acetoacetyl-CoA in the cytosol. (S)-3-Hydroxybutanoyl-CoA:NAD+ oxidoreductase (EC 1.1.1.35), no gene assigned.
- ATP + CoA + Ferulate → PPi + H+ + AMP + Feruloyl-CoA in the cytosol. Ferulate:CoA ligase (AMP-forming) (EC 6.2.1.12), no gene assigned.
- ATP + CoA + Sinapate → PPi + H+ + AMP + Sinapoyl-CoA in the cytosol. Sinapate:CoA ligase (AMP-forming) (EC 6.2.1.12), no gene assigned.
- ATP + CoA + (E)-Cinnamate → PPi + H+ + AMP + Cinnamoyl-CoA in the cytosol. trans-Cinnamate:CoA ligase (AMP-forming) (EC 6.2.1.12), no gene assigned.
- NAD + 3alpha,7alpha,24-Trihydroxy-5beta-cholestanoyl-CoA ⇌ H+ + NADH + 3alpha,7alpha-Dihydroxy-5beta-24-oxocholestanoyl-CoA in the cytosol. 3alpha,7alpha,24-trihydroxy-5beta-cholestanoyl-CoA:NAD+ oxidoreductase (EC 1.1.1.35), no gene assigned.
- CoA + 3alpha,7alpha-Dihydroxy-5beta-24-oxocholestanoyl-CoA → Propionyl-CoA + Chenodeoxyglycocholoyl-CoA in the cytosol. acetyl-CoA C-acyltransferase, putative / 3-ketoacyl-CoA thiolase, putative (EC 2.3.1.9, 2.3.1.16), no gene assigned.
- NAD + 3alpha,7alpha,12alpha,24-Tetrahydroxy-5beta-cholestanoyl-CoA ⇌ H+ + NADH + 3alpha,7alpha,12alpha-Trihydroxy-5beta-24-oxocholestanoyl-CoA in the cytosol. 3alpha,7alpha,12alpha,24-tetrahydroxy-5beta-cholestanoyl-CoA:NAD+ oxidoreductase (EC 1.1.1.35), no gene assigned.
- NAD + (24R,25R)-3alpha,7alpha,12alpha,24-Tetrahydroxy-5beta-cholestan-26- oyl-CoA ⇌ H+ + NADH + 3alpha,7alpha,12alpha-Trihydroxy-5beta-24-oxocholestanoyl-CoA in the cytosol. 3alpha,7alpha,12alpha,24-tetrahydroxy-5beta-cholestanoyl-CoA:NAD+ oxidoreductase (EC 1.1.1.35), no gene assigned.
- NAD + (Hydroxymethylphenyl)succinyl-CoA ⇌ H+ + NADH + Benzoylsuccinyl-CoA in the cytosol. (3S)-3-Hydroxyacyl-CoA:NAD+ oxidoreductase (EC 1.1.1.35), no gene assigned.
- ATP + CoA + 5-Hydroxyferulate → PPi + AMP + 5-Hydroxyferuloyl-CoA in the cytosol. 4-coumarate:CoA ligase (AMP-forming) (EC 6.2.1.12), no gene assigned.
- H+ + NADH + 3-Oxoadipyl-CoA → NAD + (3S)-3-Hydroxyadipyl-CoA in the cytosol. (S)-3-hydroxyacyl-CoA:NAD+ oxidoreductase (EC 1.1.1.35), no gene assigned.
- NAD + 3-Hydroxy-5-methylhex-4-enoyl-CoA ⇌ H+ + NADH + 5-Methyl-3-oxo-4-hexenoyl-CoA in the cytosol. 3-hydroxy-5-methylhex-4-enoyl-CoA:NAD+ oxidoreductase (EC 1.1.1.35), no gene assigned.
- NAD + (S)-3-Hydroxyoctadecanoyl-CoA → H+ + NADH + 3-Oxostearoyl-CoA in the cytosol. 3-hydroxyacyl-CoA dehydrogenase (3-oxooctadecanoyl-CoA) (EC 1.1.1.35), no gene assigned.
- CoA + 3-Oxostearoyl-CoA → H+ + Acetyl-CoA + Palmitoyl-CoA in the cytosol. 3-ketoacyl-CoA thiolase (EC 2.3.1.9, 2.3.1.16), no gene assigned.
- NAD + (2R)-3-hydroxy-2-methylpropanoate ⇌ H+ + NADH + (2S)-2-methyl-3-oxopropanoate in the cytosol. 3-Hydroxy-2-methylpropanoate:NAD+ oxidoreductase (EC 1.1.1.35), no gene assigned.

Subsystem: 4-hydroxybenzoate biosynthesis III (plants)